Peptide metabolism in Escherichia coli KTE6
Subsystem of AGORA2 Escherichia coli KTE6, a genome-scale metabolic model of Escherichia coli KTE6, version 2.01. It holds 18 reactions and 9 genes.

reaction | equation | compartment | EC | gene rule | PMID
Hydrolysis of L-alanyl-L-aspartate | L-alanyl-L-aspartate + H2O <=> L-alanine + L-aspartate | cytosol | 3.4.11.23 | (WCG_RS13005 or WP_001018194.1) or WCG_RS14575 or WCG_RS01110 or WCG_RS09090 or WCG_RS12475 or WCG_RS09910 or WCG_RS00520 or (WCG_RS09910 or WCG_RS14260) | -
Hydrolysis of L-alanyl-L-glutamine | L-alanyl-L-glutamine + H2O <=> L-alanine + L-glutamine | cytosol | 3.4.11.23 | (WCG_RS13005 or WP_001018194.1) or WCG_RS14575 or WCG_RS01110 or WCG_RS09090 or WCG_RS12475 or WCG_RS09910 or WCG_RS00520 or (WCG_RS14260 or WCG_RS09910) | -
Hydrolysis of L-alanyl-L-glutamate | L-alanyl-L-glutamate + H2O <=> L-alanine + L-glutamate | cytosol | 3.4.11.23 | (WP_001018194.1 or WCG_RS13005) or WCG_RS14575 or WCG_RS01110 or WCG_RS09090 or WCG_RS12475 or WCG_RS09910 or WCG_RS00520 or (WCG_RS09910 or WCG_RS14260) | -
Hydrolysis of L-alanylglycine | L-alanylglycine + H2O <=> L-alanine + Glycine | cytosol | 3.4.11.23 | (WP_001018194.1 or WCG_RS13005) or WCG_RS14575 or WCG_RS01110 or WCG_RS09090 or WCG_RS12475 or WCG_RS09910 or WCG_RS00520 or (WCG_RS14260 or WCG_RS09910) | -
Hydrolysis of L-alanyl-L-histidine | L-alanyl-L-histidine + H2O <=> L-alanine + L-histidine | cytosol | 3.4.11.23 | (WCG_RS13005 or WP_001018194.1) or WCG_RS14575 or WCG_RS01110 or WCG_RS09090 or WCG_RS12475 or WCG_RS09910 or WCG_RS00520 or (WCG_RS09910 or WCG_RS14260) | -
Hydrolysis of L-alanyl-L-leucine | L-alanyl-L-leucine + H2O <=> L-alanine + L-leucine | cytosol | 3.4.11.23 | (WP_001018194.1 or WCG_RS13005) or WCG_RS14575 or WCG_RS01110 or WCG_RS09090 or WCG_RS12475 or WCG_RS09910 or WCG_RS00520 or (WCG_RS14260 or WCG_RS09910) | -
Hydrolysis of L-alanyl-L-threonine | L-alanyl-L-threonine + H2O <=> L-alanine + L-threonine | cytosol | 3.4.11.23 | (WCG_RS13005 or WP_001018194.1) or WCG_RS14575 or WCG_RS01110 or WCG_RS09090 or WCG_RS12475 or WCG_RS09910 or WCG_RS00520 or (WCG_RS09910 or WCG_RS14260) | -
Hydrolysis of L-methionyl-L-alanine | H2O + L-methionyl-L-alanine <=> L-alanine + L-methionine | cytosol | 3.4.11.23 | (WCG_RS13005 or WP_001018194.1) or WCG_RS14575 or WCG_RS01110 or WCG_RS09090 or WCG_RS12475 or WCG_RS09910 or WCG_RS00520 or (WCG_RS09910 or WCG_RS14260) | -
Hydrolysis of Glycyl-L-methionine | Glycyl-L-methionine + H2O <=> Glycine + L-methionine | cytosol | 3.4.11.23 | (WCG_RS13005 or WP_001018194.1) or WCG_RS14575 or WCG_RS01110 or WCG_RS09090 or WCG_RS12475 or WCG_RS09910 or WCG_RS00520 or (WCG_RS14260 or WCG_RS09910) | -
Hydrolysis of Glycyl-L-asparagine | Glycyl-L-asparagine + H2O <=> L-asparagine + Glycine | cytosol | 3.4.11.23 | (WP_001018194.1 or WCG_RS13005) or WCG_RS14575 or WCG_RS01110 or WCG_RS09090 or WCG_RS12475 or WCG_RS09910 or WCG_RS00520 or (WCG_RS14260 or WCG_RS09910) | -
Hydrolysis of Glycyl-L-aspartate | Glycyl-L-aspartate + H2O <=> L-aspartate + Glycine | cytosol | 3.4.11.23 | (WP_001018194.1 or WCG_RS13005) or WCG_RS14575 or WCG_RS01110 or WCG_RS09090 or WCG_RS12475 or WCG_RS09910 or WCG_RS00520 or (WCG_RS09910 or WCG_RS14260) | -
Hydrolysis of Glycyl-L-glutamine | Glycyl-L-glutamine + H2O <=> L-glutamine + Glycine | cytosol | 3.4.11.23 | (WP_001018194.1 or WCG_RS13005) or WCG_RS14575 or WCG_RS01110 or WCG_RS09090 or WCG_RS12475 or WCG_RS09910 or WCG_RS00520 or (WCG_RS09910 or WCG_RS14260) | -
Hydrolysis of Glycyl-L-glutamate | Glycyl-L-glutamate + H2O <=> L-glutamate + Glycine | cytosol | 3.4.11.23 | (WCG_RS13005 or WP_001018194.1) or WCG_RS14575 or WCG_RS01110 or WCG_RS09090 or WCG_RS12475 or WCG_RS09910 or WCG_RS00520 or (WCG_RS09910 or WCG_RS14260) | -
Hydrolysis of Glycylleucine | Glycylleucine + H2O <=> Glycine + L-leucine | cytosol | 3.4.11.2 | (WP_001018194.1 or WCG_RS13005) or WCG_RS14575 or WCG_RS01110 or WCG_RS09090 or WCG_RS12475 or WCG_RS09910 or WCG_RS00520 or (WCG_RS14260 or WCG_RS09910) | -
Hydrolysis of Glycylphenylalanine | Glycylphenylalanine + H2O <=> Glycine + L-phenylalanine | cytosol | 3.4.11.2 | (WP_001018194.1 or WCG_RS13005) or WCG_RS14575 or WCG_RS01110 or WCG_RS09090 or WCG_RS12475 or WCG_RS09910 or WCG_RS00520 or (WCG_RS09910 or WCG_RS14260) | -
Hydrolysis of Prolylglycine | Glycylproline + H2O <=> Glycine + L-proline | cytosol | 3.4.13.18 | (WCG_RS13005 or WP_001018194.1) or WCG_RS14575 or WCG_RS01110 or WCG_RS09090 or WCG_RS12475 or WCG_RS09910 or WCG_RS00520 or (WCG_RS14260 or WCG_RS09910) | -
Hydrolysis of Glycyl-L-tyrosine | Glycyl-L-tyrosine + H2O <=> Glycine + L-tyrosine | cytosol | 3.4.11.23 | (WCG_RS13005 or WP_001018194.1) or WCG_RS14575 or WCG_RS01110 or WCG_RS09090 or WCG_RS12475 or WCG_RS09910 or WCG_RS00520 or (WCG_RS14260 or WCG_RS09910) | -
Gly-Cys aminopeptidase | Gly-Cys + H2O => L-cysteine + Glycine | cytosol | - | (WP_001018194.1 or WCG_RS13005) or WCG_RS14575 or WCG_RS01110 or WCG_RS09090 or WCG_RS12475 or WCG_RS09910 or WCG_RS00520 or (WCG_RS14260 or WCG_RS09910) | -

Genes: WCG_RS13005, WP_001018194.1, WCG_RS14575, WCG_RS01110, WCG_RS09090, WCG_RS12475, WCG_RS09910, WCG_RS00520, WCG_RS14260